Lactobacillus plantarum strain P67 (Tjmoutinho/Lactobacillus): Purine metabolism
Organism: Lactiplantibacillus plantarum
46 reactions and 44 genes.
The model file names no subsystems; reactions are grouped by the subsystem or pathway that their identifiers have in BiGG, VMH, KEGG or MetaCyc, so a group may be only a fragment of its pathway.

- H2O + ATP → ADP + Phosphate + H+ in the cytosol. ATP phosphohydrolase (protein-secreting) (EC 3.6.1.15, 3.6.1.3, 3.6.1.5), encoded by 1590_._332_._peg_._1437 or 1590_._332_._peg_._2564.
- ATP + APS ⇌ ADP + 3-phosphoadenylylsulfate + H+ in the cytosol. ATP:adenylylsulfate 3'-phosphotransferase (EC 2.7.1.25), encoded by 1590_._332_._peg_._2501.
- H2O + Guanosine 3',5'-bis(diphosphate) → PPi + GDP in the cytosol. guanosine-3',5'-bis(diphosphate) 3'-diphosphohydrolase (EC 3.1.7.2), encoded by 1590_._332_._peg_._1108.
- ATP + AMP + H+ ⇌ 2 ADP in the cytosol. ATP:AMP phosphotransferase (EC 2.7.4.3), encoded by 1590_._332_._peg_._2861.
- GTP + trdrd → H2O + dGTP + trdox in the cytosol. 2'-Deoxyguanosine 5'-triphosphate:oxydized-thioredoxin 2'-oxidoreductase (EC 1.17.4.2), encoded by 1590_._332_._peg_._3064.
- ATP + dGDP ⇌ ADP + dGTP in the cytosol. ATP:dGDP phosphotransferase (EC 2.7.4.6), encoded by 1590_._332_._peg_._627.
- ATP + Deoxyguanosine ⇌ ADP + H+ + dGMP in the cytosol. ATP:deoxyguanosine 5'-phosphotransferase (EC 2.7.1.113), encoded by ((1590_._332_._peg_._1442 or 1590_._332_._peg_._2625) and (1590_._332_._peg_._1442 or 1590_._332_._peg_._2625)) or (1590_._332_._peg_._1442 or 1590_._332_._peg_._2625).
- ATP + H+ + dGMP ⇌ ADP + dGDP in the cytosol. ATP:(d)GMP phosphotransferase (EC 2.7.4.12, 2.7.4.8), encoded by 1590_._332_._peg_._162 or 1590_._332_._peg_._162.
- H2O + Adenosine ⇌ D-Ribose + Adenine in the cytosol. Adenosine ribohydrolase (EC 3.2.2.1, 3.2.2.7, 3.2.2.8), encoded by 1590_._332_._peg_._2710 or 1590_._332_._peg_._3036.
- H2O + Xanthosine ⇌ D-Ribose + XAN in the cytosol. Xanthosine ribohydrolase (EC 3.2.2.1, 3.2.2.8), encoded by 1590_._332_._peg_._2710 or 1590_._332_._peg_._3036.
- H2O + Inosine ⇌ D-Ribose + HYXN in the cytosol. Inosine ribohydrolase (EC 3.2.2.1, 3.2.2.2, 3.2.2.8), encoded by 1590_._332_._peg_._2710 or 1590_._332_._peg_._3036.
- H2O + Guanosine ⇌ D-Ribose + Guanine in the cytosol. Guanosine ribohydrolase (EC 3.2.2.1, 3.2.2.8), encoded by 1590_._332_._peg_._2710 or 1590_._332_._peg_._3036.
- PRPP + Guanine → PPi + H+ + GMP in the cytosol. GMP:diphosphate 5-phospho-alpha-D-ribosyltransferase (EC 2.4.2.22, 2.4.2.7, 2.4.2.8), encoded by 1590_._332_._peg_._2053.
- NADPH + 2 H+ + GMP → NADP + NH3 + IMP in the cytosol. inosine-5'-phosphate:NADP+ oxidoreductase (aminating) (EC 1.6.6.8, 1.7.1.7), encoded by 1590_._332_._peg_._2927.
- GTP + L-Aspartate + IMP → Phosphate + GDP + 2 H+ + Adenylosuccinate in the cytosol. IMP:L-aspartate ligase (GDP-forming) (EC 6.3.4.4), encoded by 1590_._332_._peg_._2928.
- Adenylosuccinate ⇌ AMP + Fumarate in the cytosol. N6-(1,2-dicarboxyethyl)AMP AMP-lyase (fumarate-forming) (EC 4.3.2.2), encoded by 1590_._332_._peg_._2929 or 1590_._332_._peg_._2929.
- SAICAR ⇌ H+ + Fumarate + AICAR in the cytosol. 1-(5'-Phosphoribosyl)-5-amino-4-(N-succinocarboxamide)-imidazole AMP-lyase (EC 4.3.2.2), encoded by 1590_._332_._peg_._2929 or 1590_._332_._peg_._2929.
- 10-Formyltetrahydrofolate + AICAR ⇌ Tetrahydrofolate + FAICAR in the cytosol. 10-Formyltetrahydrofolate:5'-phosphoribosyl-5-amino-4-imidazolecarboxamide formyltransferase (EC 2.1.2.3), encoded by 1590_._332_._peg_._1824 and 1590_._332_._peg_._1824.
- 10-Formyltetrahydrofolate + GAR ⇌ H+ + Tetrahydrofolate + N-Formyl-GAR in the cytosol. 10-Formyltetrahydrofolate:5'-phosphoribosylglycinamide formyltransferase (EC 2.1.2.2), encoded by 1590_._332_._peg_._1823 or 1590_._332_._peg_._1823.
- H2O + ATP + L-Glutamine + N-Formyl-GAR → ADP + Phosphate + L-Glutamate + H+ + 5'-Phosphoribosylformylglycinamidine in the cytosol. 5'-Phosphoribosylformylglycinamide:L-glutamine amido-ligase (ADP-forming) (EC 6.3.5.3), encoded by 1590_._332_._peg_._1818 and 1590_._332_._peg_._1819 and 1590_._332_._peg_._1820.
- ATP + 5'-Phosphoribosylformylglycinamidine ⇌ ADP + Phosphate + H+ + AIR in the cytosol. 2-(Formamido)-N1-(5-phosphoribosyl)acetamidine cyclo-ligase (ADP-forming) (EC 6.3.3.1), encoded by 1590_._332_._peg_._1822 or 1590_._332_._peg_._1822.
- H2O + IMP ⇌ FAICAR in the cytosol. IMP 1,2-hydrolase (decyclizing) (EC 2.1.2.3, 3.5.4.10), encoded by 1590_._332_._peg_._1824 and 1590_._332_._peg_._1824.
- H2O + NAD + IMP ⇌ NADH + H+ + XMP in the cytosol. IMP:NAD+ oxidoreductase (EC 1.1.1.205), encoded by 1590_._332_._peg_._1281.
- ATP + H+ + GMP ⇌ ADP + GDP in the cytosol. ATP:GMP phosphotransferase (EC 2.7.4.8), encoded by 1590_._332_._peg_._162 or 1590_._332_._peg_._162.
- PRPP + HYXN → PPi + H+ + IMP in the cytosol. IMP:diphosphate phospho-D-ribosyltransferase (EC 2.4.2.8), encoded by 1590_._332_._peg_._2053.
- PRPP + XAN → PPi + H+ + XMP in the cytosol. XMP:pyrophosphate phosphoribosyltransferase (EC 2.4.2.22, 2.4.2.8), encoded by 1590_._332_._peg_._2053 or 1590_._332_._peg_._2806.
- H2O + H+ + Adenine → NH3 + HYXN in the cytosol. Adenine aminohydrolase (EC 3.5.4.2), encoded by 1590_._332_._peg_._846.
- PRPP + Adenine → PPi + AMP + H+ in the cytosol. AMP:diphosphate phospho-D-ribosyltransferase (EC 2.4.2.7, 2.4.2.8), encoded by 1590_._332_._peg_._1592 or 1590_._332_._peg_._3119.
- H2O + L-Glutamine + PRPP → PPi + L-Glutamate + H+ + 5-Phosphoribosylamine in the cytosol. 5-phosphoribosylamine:diphosphate phospho-alpha-D-ribosyltransferase (glutamate-amidating) (EC 2.4.2.14), encoded by 1590_._332_._peg_._1821 or 1590_._332_._peg_._198.
- ATP + Glycine + 5-Phosphoribosylamine → ADP + Phosphate + H+ + GAR in the cytosol. 5-Phospho-D-ribosylamine:glycine ligase (ADP-forming) (EC 6.3.4.13), encoded by 1590_._332_._peg_._1825.
- ATP + GDP ⇌ ADP + GTP in the cytosol. ATP:GDP phosphotransferase (EC 2.7.4.6), encoded by 1590_._332_._peg_._627.
- ATP + L-Aspartate + 5'-Phosphoribosyl-4-carboxy-5-aminoimidazole → ADP + Phosphate + H+ + SAICAR in the cytosol. 1-(5-Phosphoribosyl)-5-amino-4-carboxyimidazole:L-aspartate ligase (ADP-forming) (EC 6.3.2.6), encoded by 1590_._332_._peg_._1817 or 1590_._332_._peg_._1822.
- ATP + IDP ⇌ ADP + ITP in the cytosol. ATP:IDP phosphotransferase (EC 2.7.4.6), encoded by 1590_._332_._peg_._627.
- H2O + ADPribose → AMP + 2 H+ + ribose-5-phosphate in the cytosol. ADPribose ribophosphohydrolase (EC 3.6.1.-, 3.6.1.13, 3.6.1.21), encoded by 1590_._332_._peg_._2455.
- ATP + Deoxyadenosine ⇌ ADP + H+ + dAMP in the cytosol. ATP:deoxyadenosine 5'-phosphotransferase (EC 2.7.1.76), encoded by (1590_._332_._peg_._1442 or 1590_._332_._peg_._2625) and (1590_._332_._peg_._1442 or 1590_._332_._peg_._2625).
- ATP + H+ + dAMP ⇌ ADP + dADP in the cytosol. ATP:dAMP phosphotransferase (EC 2.7.4.11, 2.7.4.3), encoded by 1590_._332_._peg_._2861.
- ATP + dADP ⇌ ADP + dATP in the cytosol. ATP:dADP phosphotransferase (EC 2.7.4.6), encoded by 1590_._332_._peg_._627.
- ADP + trdrd → H2O + dADP + trdox in the cytosol. 2'-Deoxyadenosine 5'-diphosphate:oxidized-thioredoxin 2'-oxidoreductase (EC 1.17.4.1), encoded by (1590_._332_._peg_._1955 or 1590_._332_._peg_._2722) and (1590_._332_._peg_._2723 or 1590_._332_._peg_._939) and (1590_._332_._peg_._2724 or 1590_._332_._peg_._2725 or 1590_._332_._peg_._938).
- ATP + GTP ⇌ AMP + 2 H+ + Guanosine 5'-triphosphate,3'-diphosphate in the cytosol. ATP:GTP 3'-diphosphotransferase (EC 2.7.6.5), encoded by 1590_._332_._peg_._1108 or (1590_._332_._peg_._1674 or 1590_._332_._peg_._2423).
- H2O + 2',3'-Cyclic AMP → H+ + 3'-AMP in the cytosol. 2',3'-Cyclic AMP 3'-nucleotidohydrolase (EC 3.1.4.16), encoded by 1590_._332_._peg_._806.
- H2O + 2',3'-Cyclic GMP → H+ + Gp in the cytosol. 2',3'-Cyclic GMP 3'-nucleotidohydrolase (EC 3.1.4.16), encoded by 1590_._332_._peg_._806.
- ATP + Adenosine ⇌ ADP + AMP + H+ in the cytosol. ATP:adenosine 5'-phosphotransferase (EC 2.7.1.20, 2.7.1.74), encoded by 1590_._332_._peg_._73.
- GDP + trdrd → H2O + dGDP + trdox in the cytosol. 2'-Deoxyguanosine 5'-diphosphate:oxidized-thioredoxin 2'-oxidoreductase (EC 1.17.4.1), encoded by (1590_._332_._peg_._1955 or 1590_._332_._peg_._2722) and (1590_._332_._peg_._2723 or 1590_._332_._peg_._939) and (1590_._332_._peg_._2724 or 1590_._332_._peg_._2725 or 1590_._332_._peg_._938).
- H2O + 5-Hydroxyisourate → H+ + 5-Hydroxy-2-oxo-4-ureido-2,5-dihydro-1H-imidazole-5-carboxylate in the cytosol. 5-Hydroxyisourate amidohydrolase (EC 3.5.2.17), encoded by 1590_._332_._peg_._1980.
- 5-Hydroxy-2-oxo-4-ureido-2,5-dihydro-1H-imidazole-5-carboxylate → CO2 + (R)-Allantoin in the cytosol. rxn04457, no gene assigned.
- ATP + trdrd → H2O + dATP + trdox in the cytosol. 2'-Deoxyadenosine 5'-triphosphate:oxydized-thioredoxin 2'-oxidoreductase (EC 1.17.4.2), encoded by 1590_._332_._peg_._3064.

Genes: 1590_._332_._peg_._2053, 1590_._332_._peg_._1437, 1590_._332_._peg_._2564, 1590_._332_._peg_._2929, 1590_._332_._peg_._2501, 1590_._332_._peg_._1108, 1590_._332_._peg_._2927, 1590_._332_._peg_._2861, 1590_._332_._peg_._846, 1590_._332_._peg_._3064, 1590_._332_._peg_._1442, 1590_._332_._peg_._2625, 1590_._332_._peg_._2710, 1590_._332_._peg_._3036, 1590_._332_._peg_._1592, 1590_._332_._peg_._3119, 1590_._332_._peg_._1821, 1590_._332_._peg_._198, 1590_._332_._peg_._627, 1590_._332_._peg_._2928, 1590_._332_._peg_._162, 1590_._332_._peg_._1817, 1590_._332_._peg_._1822, 1590_._332_._peg_._2806, 1590_._332_._peg_._1824, 1590_._332_._peg_._2455, 1590_._332_._peg_._1825, 1590_._332_._peg_._1955, 1590_._332_._peg_._2722, 1590_._332_._peg_._2723, 1590_._332_._peg_._939, 1590_._332_._peg_._2724, 1590_._332_._peg_._2725, 1590_._332_._peg_._938, 1590_._332_._peg_._1674, 1590_._332_._peg_._2423, 1590_._332_._peg_._806, 1590_._332_._peg_._1281, 1590_._332_._peg_._1818, 1590_._332_._peg_._1819, 1590_._332_._peg_._1820, 1590_._332_._peg_._73, 1590_._332_._peg_._1980, 1590_._332_._peg_._1823